Lactobacillus crispatus strain UMNLC13 (Tjmoutinho/Lactobacillus): Terpenoid backbone biosynthesis
Organism: Lactobacillus crispatus
9 reactions and 8 genes.
The model file names no subsystems; reactions are grouped by the subsystem or pathway that their identifiers have in BiGG, VMH, KEGG or MetaCyc, so a group may be only a fragment of its pathway.

1. ATP:(R)-mevalonate 5-phosphotransferase, EC 2.7.1.36
   ATP + Mevalonic acid <=> ADP + H+ + 5-phosphomevalonate  (cytosol)
   Genes: 47770__SBML_DOTMSBML_DOT__peg_._1653 or 47770__SBML_DOTMSBML_DOT__peg_._424

2. ATP:(R)-5-phosphomevalonate phosphotransferase, EC 2.7.4.2
   ATP + H+ + 5-phosphomevalonate <=> ADP + 5-diphosphomevalonate  (cytosol)
   Genes: 47770__SBML_DOTMSBML_DOT__peg_._1655

3. ATP:(R)-5-diphosphomevalonate carboxy-lyase (adding ATP; isopentenyl-diphosphate-forming), EC 4.1.1.33
   ATP + 5-diphosphomevalonate => ADP + Phosphate + CO2 + Isopentenyldiphosphate  (cytosol)
   Genes: 47770__SBML_DOTMSBML_DOT__peg_._1654

4. Isopentenyl-diphosphate delta3-delta2-isomerase, EC 5.3.3.2
   Isopentenyldiphosphate <=> DMAPP  (cytosol)
   Genes: 47770__SBML_DOTMSBML_DOT__peg_._1656

5. Dimethylallyl-diphosphate:isopentenyl-diphosphate, EC 2.5.1.1
   Isopentenyldiphosphate + DMAPP => PPi + H+ + Geranyldiphosphate  (cytosol)
   Genes: 47770__SBML_DOTMSBML_DOT__peg_._780

6. Geranyl-diphosphate:isopentenyl-diphosphate geranyltrans-transferase, EC 2.5.1.10
   Isopentenyldiphosphate + Geranyldiphosphate => PPi + H+ + Farnesyldiphosphate  (cytosol)
   Genes: 47770__SBML_DOTMSBML_DOT__peg_._780 or 47770__SBML_DOTMSBML_DOT__peg_._780

7. Undecaprenyl diphosphate synthase, EC 2.5.1.31
   8 Isopentenyldiphosphate + Farnesyldiphosphate <=> 8 PPi + 8 H+ + Bactoprenyl diphosphate  (cytosol)
   Genes: 47770__SBML_DOTMSBML_DOT__peg_._715

8. (2E,6E)-farnesyl-diphosphate:isopentenyl-diphosphate farnesyltranstransferase (adding 3 isopentenyl units), EC 2.5.1.83
   3 Isopentenyldiphosphate + Farnesyldiphosphate => 3 PPi + 3 H+ + all-trans-Hexaprenyl diphosphate  (cytosol)

9. (R)-Mevalonate:NAD+ oxidoreductase (CoA-acetylating), EC 1.1.1.88
   2 NAD + CoA + Mevalonic acid <=> 2 NADH + 2 H+ + HMG-CoA  (cytosol)
   Genes: 47770__SBML_DOTMSBML_DOT__peg_._1426

Genes: 47770__SBML_DOTMSBML_DOT__peg_._1656, 47770__SBML_DOTMSBML_DOT__peg_._1654, 47770__SBML_DOTMSBML_DOT__peg_._1653, 47770__SBML_DOTMSBML_DOT__peg_._424, 47770__SBML_DOTMSBML_DOT__peg_._1426, 47770__SBML_DOTMSBML_DOT__peg_._780, 47770__SBML_DOTMSBML_DOT__peg_._1655, 47770__SBML_DOTMSBML_DOT__peg_._715